De Novo Triacylglycerol Biosynthesis TG(i-19:0/i-24:0/a-17:0) (SMP0111000, PW112043)

Organism: Bos taurus
Category: Metabolic

Steps
1. NADH + Dihydroxyacetone phosphate + Hydrogen Ion => NAD + Glycerol 3-phosphate; enzyme: Glycerol-3-phosphate dehydrogenase [NAD(+)], cytoplasmic (GPD1)
2. Isononadecanoyl-CoA + Glycerol 3-phosphate => Coenzyme A + LPA(i-19:0/0:0); enzyme: Dihydroxyacetone phosphate acyltransferase (GNPAT)
3. Transport: LPA(i-19:0/0:0) [Mitochondrial Outer Membrane] => LPA(i-19:0/0:0) [Endoplasmic Reticulum Membrane]
4. Isotetracosanoyl-CoA + LPA(i-19:0/0:0) => Coenzyme A + PA(i-19:0/i-24:0); enzyme: 1-acyl-sn-glycerol-3-phosphate acyltransferase alpha (AGPAT1)
5. Water + PA(i-19:0/i-24:0) => DG(i-19:0/i-24:0/0:0) + Phosphate; enzyme: Lipin 1 (LPIN1)
6. DG(i-19:0/i-24:0/0:0) + Anteisoheptadecanoyl-CoA => TG(i-19:0/i-24:0/a-17:0) + Coenzyme A; enzyme: Diacylglycerol O-acyltransferase 1 (DGAT1)

Linked pathways
Glycolysis via Dihydroxyacetone phosphate

Proteins
Glycerol-3-phosphate dehydrogenase [NAD(+)], cytoplasmic (GPD1, Q5EA88); Dihydroxyacetone phosphate acyltransferase (GNPAT, A4IF87); Lipin 1 (LPIN1, E1BPE8); Diacylglycerol O-acyltransferase 1 (DGAT1, Q8MK44); 1-acyl-sn-glycerol-3-phosphate acyltransferase alpha (AGPAT1, Q95JH2)

Metabolites
Anteisoheptadecanoyl-CoA; Coenzyme A; DG(i-19:0/i-24:0/0:0); Dihydroxyacetone phosphate; Glycerol 3-phosphate; Hydrogen Ion; Isononadecanoyl-CoA; Isotetracosanoyl-CoA; LPA(i-19:0/0:0); NAD; NADH; PA(i-19:0/i-24:0); Phosphate; TG(i-19:0/i-24:0/a-17:0); Water

Summary
A triglyceride (TG, triacylglycerol, TAG, or triacylglyceride) is an ester derived from glycerol and three fatty acids. Triglycerides are the main constituents of body fat in humans and other animals, as well as vegetable fat. They are also present in the blood to enable the bidirectional transference of adipose fat and blood glucose from the liver, and are a major component of human skin oils (Wikipedia). De novo biosynthesis of triglycerides is also known as the phosphatidic acid pathway, and it is mainly associated with the liver and adipose tissue. All membrane-localized enzymes are coloured dark green in the image. First, dihydroxyacetone phosphate (or glycerone phosphate) from glycolysis is used by the cytosolic enzyme glycerol-3-phosphate dehydrogenase [NAD(+)] to synthesize sn-glycerol 3-phosphate. Second, the mitochondrial outer membrane enzyme glycerol-3-phosphate acyltransferase esterifies an acyl-group to the sn-1 position of sn-glycerol 3-phosphate to form 1-acyl-sn-glycerol 3-phosphate (lysophosphatidic acid or LPA). The next three steps are localized to the endoplasmic reticulum membrane. The enzyme 1-acyl-sn-glycerol-3-phosphate acyltransferase converts LPA into phosphatidic acid (1,2-diacyl-sn-glycerol 3-phosphate) by esterifying an acyl-group to the sn-2 position of the glycerol backbone. Next, magnesium-dependent phosphatidate phosphatase catalyzes the conversion of phosphatidic acid into diacylglycerol. Last, the enzyme diacylglycerol O-acyltransferase synthesizes triacylglycerol from diacylglycerol and a fatty acyl-CoA.